AGORA2 Bacillus atrophaeus C89: Transport, extracellular (part 1 of 2)
Organism: Bacillus atrophaeus C89
194 reactions and 200 genes.

- 5-Aminosalicylic Acid (Mesalamine) [extracellular space] ⇌ 5-Aminosalicylic Acid (Mesalamine) [cytosol]. 5-aminosalicylic acid permease, no gene assigned.
- 4-Aminobutanoate [extracellular space] + H+ [extracellular space] ⇌ 4-Aminobutanoate [cytosol] + H+ [cytosol]. Transport of 4-Aminobutyrate  via Proton Symport, Reversible, encoded by UY9_RS17110.
- N-Acetyl-5-Aminosalicylic Acid [cytosol] ⇌ N-Acetyl-5-Aminosalicylic Acid [extracellular space]. N-Acetyl-5-Aminosalicylic Acid permease, no gene assigned.
- N-acetyl-D-glucosamine [extracellular space] + Phosphoenolpyruvate [cytosol] → N-acetyl-D-glucosamine 6-phosphate(2-) [cytosol] + Pyruvate [cytosol]. N-Acetyl-D-glucosamine transport via PEP:Pyr PTS (EC 2.7.1.69), encoded by UY9_RS17695 and UY9_RS17695 and UY9_RS11165 and unknown gene.
- N-Acetylisoniazid [cytosol] ⇌ N-Acetylisoniazid [extracellular space]. N-Acetylisoniazid permease, no gene assigned.
- (R)-Acetoin [extracellular space] ⇌ (R)-Acetoin [cytosol]. R acetoin diffusion, no gene assigned.
- Acetate [extracellular space] ⇌ Acetate [cytosol]. acetate transporter, no gene assigned.
- Adenosylcobalamin [extracellular space] + ATP [cytosol] + H2O [cytosol] → Adenosylcobalamin [cytosol] + ADP [cytosol] + H+ [cytosol] + phosphate [cytosol]. Adenosylcobalamin transport via ABC system, encoded by 334727.3.2059_55.peg or 334727.3.2060_56.peg or 334727.3.2763_55.peg.
- 2-Oxoglutarate [extracellular space] + H+ [extracellular space] ⇌ 2-Oxoglutarate [cytosol] + H+ [cytosol]. 2-oxoglutarate reversible transport via symport, encoded by UY9_RS16455 or (WP_003325837.1 or WP_003325277.1 or UY9_RS04950 or UY9_RS01650).
- L-alanyl-L-aspartate [extracellular space] + ATP [cytosol] + H2O [cytosol] → ADP [cytosol] + L-alanyl-L-aspartate [cytosol] + H+ [cytosol] + phosphate [cytosol]. L-alanyl-L-aspartate transport via ABC system, encoded by (UY9_RS12485 or UY9_RS11660 or UY9_RS12435) or (UY9_RS12445 or UY9_RS11690 or UY9_RS12470) or (UY9_RS11685 or UY9_RS12440) or (UY9_RS12480 or UY9_RS12455).
- L-alanyl-L-glutamine [extracellular space] + ATP [cytosol] + H2O [cytosol] → ADP [cytosol] + L-alanyl-L-glutamine [cytosol] + H+ [cytosol] + phosphate [cytosol]. L-alanyl-L-glutamine transport via ABC system, encoded by (UY9_RS12435 or UY9_RS11660 or UY9_RS12485) or (UY9_RS12445 or UY9_RS12470 or UY9_RS11690) or (UY9_RS11685 or UY9_RS12440) or (UY9_RS12480 or UY9_RS12455).
- L-alanyl-L-glutamate [extracellular space] + ATP [cytosol] + H2O [cytosol] → ADP [cytosol] + L-alanyl-L-glutamate [cytosol] + H+ [cytosol] + phosphate [cytosol]. L-alanyl-L-glutamate transport via ABC system, encoded by (UY9_RS12485 or UY9_RS11660 or UY9_RS12435) or (UY9_RS12445 or UY9_RS12470 or UY9_RS11690) or (UY9_RS11685 or UY9_RS12440) or (UY9_RS12455 or UY9_RS12480).
- L-alanylglycine [extracellular space] + ATP [cytosol] + H2O [cytosol] → ADP [cytosol] + L-alanylglycine [cytosol] + H+ [cytosol] + phosphate [cytosol]. L-alanylglycine transport via ABC system, encoded by (UY9_RS12485 or UY9_RS11660 or UY9_RS12435) or (UY9_RS12445 or UY9_RS11690 or UY9_RS12470) or (UY9_RS11685 or UY9_RS12440) or (UY9_RS12455 or UY9_RS12480).
- L-alanyl-L-histidine [extracellular space] + ATP [cytosol] + H2O [cytosol] → ADP [cytosol] + L-alanyl-L-histidine [cytosol] + H+ [cytosol] + phosphate [cytosol]. L-alanyl-L-histidine transport via ABC system, encoded by (UY9_RS12435 or UY9_RS12485 or UY9_RS11660) or (UY9_RS11690 or UY9_RS12470 or UY9_RS12445) or (UY9_RS11685 or UY9_RS12440) or (UY9_RS12455 or UY9_RS12480).
- L-alanyl-L-leucine [extracellular space] + ATP [cytosol] + H2O [cytosol] → ADP [cytosol] + L-alanyl-L-leucine [cytosol] + H+ [cytosol] + phosphate [cytosol]. L-alanyl-L-leucine transport via ABC system, encoded by (UY9_RS11660 or UY9_RS12485 or UY9_RS12435) or (UY9_RS11690 or UY9_RS12470 or UY9_RS12445) or (UY9_RS12440 or UY9_RS11685) or (UY9_RS12480 or UY9_RS12455).
- L-alanine [extracellular space] ⇌ L-alanine [cytosol]. Transport of Alanine via Pat4, encoded by 334727.3.1317.peg or 334727.3.1960.peg.
- L-alanyl-L-threonine [extracellular space] + ATP [cytosol] + H2O [cytosol] → ADP [cytosol] + L-alanyl-L-threonine [cytosol] + H+ [cytosol] + phosphate [cytosol]. L-alanyl-L-threonine transport via ABC system, encoded by (UY9_RS12435 or UY9_RS12485 or UY9_RS11660) or (UY9_RS12470 or UY9_RS11690 or UY9_RS12445) or (UY9_RS12440 or UY9_RS11685) or (UY9_RS12455 or UY9_RS12480).
- Allantoin [extracellular space] + H+ [extracellular space] ⇌ Allantoin [cytosol] + H+ [cytosol]. Allatoin transport in via proton symport, encoded by UY9_RS08150 or WP_003326604.1.
- Arbutin [extracellular space] + Phosphoenolpyruvate [cytosol] → Arbutin 6-phosphate [cytosol] + Pyruvate [cytosol]. arbutin transport via PEP:Pyr PTS, encoded by unknown gene and UY9_RS06690 and UY9_RS06690 and UY9_RS11165 and UY9_RS06690.
- L-arabinose [extracellular space] + ATP [cytosol] + H2O [cytosol] → ADP [cytosol] + L-arabinose [cytosol] + H+ [cytosol] + phosphate [cytosol]. L-arabinose transport via ABC system (EC 3.6.3.17), encoded by (UY9_RS10025 or UY9_RS06965) or (unknown gene and UY9_RS01120 and UY9_RS01125).
- L-arabinose [extracellular space] + H+ [extracellular space] ⇌ L-arabinose [cytosol] + H+ [cytosol]. L-arabinose transport via proton symport, encoded by UY9_RS09305.
- L-arginine [extracellular space] + H+ [extracellular space] → L-arginine [cytosol] + H+ [cytosol]. L arginine transport in via proton symport, encoded by UY9_RS13400 or UY9_RS06165.
- L-arginine [extracellular space] + Ornithine [cytosol] ⇌ L-arginine [cytosol] + Ornithine [extracellular space]. Y+Lat2 Utilized Transport, encoded by 334727.3.2041.peg.
- Arsenobetaine [extracellular space] + ATP [cytosol] + H2O [cytosol] → ADP [cytosol] + Arsenobetaine [cytosol] + H+ [cytosol] + phosphate [cytosol]. arsenobetaine transport in via ABC system, encoded by unknown gene and UY9_RS14600 and UY9_RS14605.
- Arsenobetaine [extracellular space] + H+ [extracellular space] ⇌ Arsenobetaine [cytosol] + H+ [cytosol]. arsenobetaine transport in via proton symport, encoded by UY9_RS00450.
- arsenite [extracellular space] ⇌ arsenite [cytosol]. arsenite transport via diffusion, encoded by UY9_RS15920.
- arsenate [extracellular space] ⇌ arsenate [cytosol]. Arsenate transport via permease, encoded by UY9_RS15920.
- L-aspartate [extracellular space] + 2 H+ [extracellular space] → L-aspartate [cytosol] + 2 H+ [cytosol]. Aspartate transport via proton symport (2 H) irreversible, encoded by UY9_RS15495.
- L-aspartate [extracellular space] + H+ [extracellular space] ⇌ L-aspartate [cytosol] + H+ [cytosol]. L-aspartate reversible transport via proton symport, encoded by (UY9_RS14285 and unknown gene) or UY9_RS13030.
- (R)-3-hydroxybutyrate [extracellular space] ⇌ (R)-3-hydroxybutyrate [cytosol]. Transport of (R)-3-hydroxybutanoate [extraorganism-cytosol](passive), encoded by UY9_RS06825.
- ATP [cytosol] + Biotin [extracellular space] + H2O [cytosol] → ADP [cytosol] + Biotin [cytosol] + H+ [cytosol] + phosphate [cytosol]. Biotin transport via ABC system, encoded by 334727.3.2197_16.peg.
- ATP [cytosol] + butanesulfonate [extracellular space] + H2O [cytosol] → ADP [cytosol] + butanesulfonate [cytosol] + H+ [cytosol] + phosphate [cytosol]. butanesulfonate transport via ABC system, encoded by UY9_RS13745 and UY9_RS13740 and UY9_RS13750.
- Benzamide [extracellular space] + H+ [extracellular space] ⇌ Benzamide [cytosol] + H+ [cytosol]. Benzamide transport via proton symport, no gene assigned.
- benzoate [cytosol] → benzoate [extracellular space]. beta-glucuronidase reaction product export Benzoate, no gene assigned.
- calcium(2+) [extracellular space] + H+ [cytosol] → calcium(2+) [cytosol] + H+ [extracellular space]. Calcium transport via proton antiport, irreversible, encoded by WP_004430481.1 or UY9_RS17800.
- ATP [cytosol] + Cob(I)alamin [extracellular space] + H2O [cytosol] → ADP [cytosol] + Cob(I)alamin [cytosol] + H+ [cytosol] + phosphate [cytosol]. Cob(1)alamin transport via ABC system (EC 3.6.3.33), encoded by UY9_RS09735 and UY9_RS09740 and UY9_RS09745 and unknown gene.
- ATP [cytosol] + Cob(II)alamin [extracellular space] + H2O [cytosol] → ADP [cytosol] + Cob(II)alamin [cytosol] + H+ [cytosol] + phosphate [cytosol]. Cob(II)alamin transport via ABC system, encoded by UY9_RS09735 and UY9_RS09740 and UY9_RS09745.
- ATP [cytosol] + Cadmium [cytosol] + H2O [cytosol] → ADP [cytosol] + Cadmium [extracellular space] + H+ [cytosol] + phosphate [cytosol]. cadmium transport out via ABC system (EC 3.6.3.3, 3.6.3.46), encoded by UY9_RS09555 or UY9_RS09560 or UY9_RS11200.
- cellobiose [extracellular space] + Phosphoenolpyruvate [cytosol] → 6-Phospho-beta-D-glucosyl-(1,4)-D-glucose [cytosol] + Pyruvate [cytosol]. cellobiose transport via PEPPyr PTS, encoded by ((UY9_RS07085 or UY9_RS01595) and (UY9_RS07080 or UY9_RS01600 or UY9_RS07190)) or (UY9_RS07075 or UY9_RS01590).
- ATP [cytosol] + L-cysteinylglycine [extracellular space] + H2O [cytosol] → ADP [cytosol] + L-cysteinylglycine [cytosol] + H+ [cytosol] + phosphate [cytosol]. L-cysteinylglycine transport via ABC system, encoded by (UY9_RS11660 or UY9_RS12485 or UY9_RS12435) or (UY9_RS11690 or UY9_RS12470 or UY9_RS12445) or (UY9_RS12440 or UY9_RS11685) or (UY9_RS12455 or UY9_RS12480).
- ATP [cytosol] + Choline [extracellular space] + H2O [cytosol] → ADP [cytosol] + Choline [cytosol] + H+ [cytosol] + phosphate [cytosol]. choline transport via ABC system, encoded by (UY9_RS09445 or UY9_RS09420) and (UY9_RS09450 or UY9_RS09425) and (UY9_RS09430 or UY9_RS09455) and (UY9_RS09415 or UY9_RS09440).
- ATP [cytosol] + Choline sulfate [extracellular space] + H2O [cytosol] → ADP [cytosol] + Choline sulfate [cytosol] + H+ [cytosol] + phosphate [cytosol]. Choline ABC transport, encoded by (UY9_RS09450 or UY9_RS09425) and (UY9_RS09415 or UY9_RS09440) and (UY9_RS09455 or UY9_RS09430) and (UY9_RS09445 or UY9_RS09420).
- Citrate [extracellular space] + H+ [extracellular space] → Citrate [cytosol] + H+ [cytosol]. citrate transport in via proton symport, encoded by WP_003326279.1 or WP_003328619.1.
- CO2 [extracellular space] ⇌ CO2 [cytosol]. CO2 Transporter via Diffusion, no gene assigned.
- Co2+ [cytosol] ⇌ Co2+ [extracellular space]. cobalt transport in/out via permease (no H+), encoded by UY9_RS17840 or UY9_RS02545 or WP_004430503.1.
- ATP [cytosol] + L-Carnitine [extracellular space] + H2O [cytosol] → ADP [cytosol] + L-Carnitine [cytosol] + H+ [cytosol] + phosphate [cytosol]. L-carnitine transport via ABC system, encoded by (UY9_RS09445 or UY9_RS09420) and (UY9_RS09430 or UY9_RS09455) and (UY9_RS09415 or UY9_RS09440) and (UY9_RS09450 or UY9_RS09425).
- chromate [cytosol] + H+ [extracellular space] ⇌ chromate [extracellular space] + H+ [cytosol]. chromate transport out via proton antiport, encoded by UY9_RS08310 or UY9_RS08315.
- cytosine [extracellular space] + H+ [extracellular space] → cytosine [cytosol] + H+ [cytosol]. cytosine transport in via proton symport, encoded by unknown gene and (UY9_RS07010 or WP_003326333.1).
- ATP [cytosol] + crotonobetaine [extracellular space] + H2O [cytosol] → ADP [cytosol] + crotonobetaine [cytosol] + H+ [cytosol] + phosphate [cytosol]. Crotono-betaine ABC transport, encoded by UY9_RS14600 and UY9_RS14605 and unknown gene.
- D-alanine [extracellular space] + H+ [extracellular space] ⇌ D-alanine [cytosol] + H+ [cytosol]. D-Alanine Transport via Proton Symport, encoded by (UY9_RS06320 or UY9_RS09280) or ((UY9_RS09280 or UY9_RS06320) and unknown gene).
- 2-Dehydro-3-deoxy-D-gluconate [extracellular space] + H+ [extracellular space] ⇌ 2-Dehydro-3-deoxy-D-gluconate [cytosol] + H+ [cytosol]. 2-dehydro-3-deoxy-D-gluconate transport via proton symport, reversible, encoded by UY9_RS04275.
- ATP [cytosol] + Dextrin [extracellular space] + H2O [cytosol] → ADP [cytosol] + Dextrin [cytosol] + H+ [cytosol] + phosphate [cytosol]. Dextrin uptake via ABC transporter, no gene assigned.
- ATP [cytosol] + Gemcitabine [extracellular space] + H2O [cytosol] → ADP [cytosol] + Gemcitabine [cytosol] + H+ [cytosol] + phosphate [cytosol]. Gemcitabine (2,2-difluorodeoxycytidine) Purine nucleoside ABC transporter, no gene assigned.
- 2,2-Difluorodeoxyuridine [cytosol] → 2,2-Difluorodeoxyuridine [extracellular space]. 2,2-Difluorodeoxyuridine export, no gene assigned.
- ATP [cytosol] + 2-deoxy-D-ribose [extracellular space] + H2O [cytosol] → ADP [cytosol] + 2-deoxy-D-ribose [cytosol] + H+ [cytosol] + phosphate [cytosol]. Deoxyribose transport via ABC system, encoded by UY9_RS08410 and UY9_RS08400 and UY9_RS08405 and UY9_RS08415.
- H+ [extracellular space] + D-serine [extracellular space] ⇌ H+ [cytosol] + D-serine [cytosol]. d_Serine transport via proton symport, encoded by UY9_RS06320 or UY9_RS09280.
- ATP [cytosol] + ethanesulfonate [extracellular space] + H2O [cytosol] → ADP [cytosol] + ethanesulfonate [cytosol] + H+ [cytosol] + phosphate [cytosol]. ethanesulfonate transport via ABC system, encoded by UY9_RS13750 and UY9_RS13740 and UY9_RS13745.
- ATP [cytosol] + Fe3+ [extracellular space] + H2O [cytosol] → ADP [cytosol] + Fe3+ [cytosol] + H+ [cytosol] + phosphate [cytosol]. iron (III) transport via ABC system (EC 3.6.3.30), no gene assigned.
- ATP [cytosol] + Ferrichrome [extracellular space] + H2O [cytosol] → ADP [cytosol] + Ferrichrome [cytosol] + H+ [cytosol] + phosphate [cytosol]. Ferrichrome transport via ABC module, encoded by unknown genes and UY9_RS09670 and unknown gene) or ((UY9_RS12970 or UY9_RS16490) and UY9_RS16485) or (UY9_RS16480 or UY9_RS12980).
- ATP [cytosol] + Folate [cytosol] + H2O [cytosol] → ADP [cytosol] + Folate [extracellular space] + H+ [cytosol] + phosphate [cytosol]. Folate Transport by ABCa11, encoded by 334727.3.3400_26.peg or 334727.3.3401_27.peg or 334727.3.3402_27.peg.
- Formate [extracellular space] + H+ [extracellular space] ⇌ Formate [cytosol] + H+ [cytosol]. formate transport in via proton symport, encoded by UY9_RS01935.
- D-Fructose [extracellular space] + Phosphoenolpyruvate [cytosol] → D-Fructose 1-phosphate [cytosol] + Pyruvate [cytosol]. D-fructose transport via PEP:Pyr PTS, encoded by unknown gene and UY9_RS10925 and UY9_RS10925 and UY9_RS11165 and UY9_RS10925.
- D-Galactarate [extracellular space] + H+ [extracellular space] ⇌ D-Galactarate [cytosol] + H+ [cytosol]. galactarate transport in via proton symport, encoded by UY9_RS14360.
- galactitol [extracellular space] + Phosphoenolpyruvate [cytosol] → Galactitol 1-phosphate [cytosol] + Pyruvate [cytosol]. Galactitol transport via PEP:Pyr PTS, encoded by unknown genes and UY9_RS11165 and unknown gene.
- D-Galactose [extracellular space] ⇌ D-Galactose [cytosol]. Galactose Transport (Uniport), no gene assigned.
- D-Galactose [extracellular space] + 2 H+ [extracellular space] → D-Galactose [cytosol] + 2 H+ [cytosol]. D-Galactose Transport via Proton Symport, encoded by UY9_RS09305.
- D-Glucosamine [extracellular space] + Phosphoenolpyruvate [cytosol] → D-Glucosamine 6-phosphate [cytosol] + Pyruvate [cytosol]. D-glucosamine transport via PEP:Pyr PTS, encoded by UY9_RS11165 and unknown gene.
- ATP [cytosol] + gamma-butyrobetaine [extracellular space] + H2O [cytosol] → ADP [cytosol] + gamma-butyrobetaine [cytosol] + H+ [cytosol] + phosphate [cytosol]. gbbtn[c] ABC transport, encoded by UY9_RS14605 and UY9_RS14600 and unknown gene.
- glycolaldehyde [extracellular space] ⇌ glycolaldehyde [cytosol]. Glycoaldehydye reversible transport, no gene assigned.
- D-gluconate [extracellular space] + H+ [extracellular space] ⇌ D-gluconate [cytosol] + H+ [cytosol]. D-gluconate transport via proton symport, reversible, encoded by UY9_RS06350.
- D-glucarate(2-) [extracellular space] + H+ [extracellular space] ⇌ D-glucarate(2-) [cytosol] + H+ [cytosol]. glucarate transport in via proton symport, encoded by UY9_RS14360.
- ATP [cytosol] + D-glucose [extracellular space] + H2O [cytosol] → ADP [cytosol] + D-glucose [cytosol] + H+ [cytosol] + phosphate [cytosol]. D-glucose transport via ABC system (EC 3.6.3.17), encoded by UY9_RS10025 or UY9_RS06965.
- D-glucose [extracellular space] + Phosphoenolpyruvate [cytosol] → D-Glucose 6-phosphate [cytosol] + Pyruvate [cytosol]. D-glucose transport via PEP:Pyr PTS, encoded by ((UY9_RS14290 or UY9_RS11175) and (UY9_RS14290 or UY9_RS11175 or UY9_RS04210) and (UY9_RS14290 or UY9_RS11175)) or (unknown gene and (UY9_RS11175 or UY9_RS14290) and (UY9_RS14290 or UY9_RS04210 or UY9_RS11175) and (UY9_RS14290 or UY9_RS11175) and UY9_RS11165) or (UY9_RS17935 and UY9_RS17935).
- D-glucose [extracellular space] + H+ [extracellular space] → D-glucose [cytosol] + H+ [cytosol]. D-glucose transport in via proton symport, encoded by UY9_RS13870.
- L-glutamine [extracellular space] + Sodium [extracellular space] → L-glutamine [cytosol] + Sodium [cytosol]. Transport of L-Glutamine  via Sodium Symport, Reversible, encoded by UY9_RS14325.
- L-glutamate [extracellular space] + H+ [extracellular space] ⇌ L-glutamate [cytosol] + H+ [cytosol]. L-glutamate transport via proton symport, reversible, encoded by UY9_RS14285 or UY9_RS13030.
- ATP [cytosol] + Glycyl-L-asparagine [extracellular space] + H2O [cytosol] → ADP [cytosol] + Glycyl-L-asparagine [cytosol] + H+ [cytosol] + phosphate [cytosol]. Glycyl-L-asparagine transport via ABC system, encoded by (UY9_RS12435 or UY9_RS12485 or UY9_RS11660) or (UY9_RS11690 or UY9_RS12470 or UY9_RS12445) or (UY9_RS11685 or UY9_RS12440) or (UY9_RS12455 or UY9_RS12480).
- ATP [cytosol] + Glycyl-L-aspartate [extracellular space] + H2O [cytosol] → ADP [cytosol] + Glycyl-L-aspartate [cytosol] + H+ [cytosol] + phosphate [cytosol]. Glycyl-L-aspartate transport via ABC system, encoded by (UY9_RS12435 or UY9_RS11660 or UY9_RS12485) or (UY9_RS11690 or UY9_RS12470 or UY9_RS12445) or (UY9_RS11685 or UY9_RS12440) or (UY9_RS12480 or UY9_RS12455).
- ATP [cytosol] + glycine betaine [extracellular space] + H2O [cytosol] → ADP [cytosol] + glycine betaine [cytosol] + H+ [cytosol] + phosphate [cytosol]. Glycine betaine transport via ABC system, encoded by (UY9_RS14600 and UY9_RS14605 and unknown gene) or UY9_RS18780 or UY9_RS18775 or UY9_RS14600.
- glycine betaine [extracellular space] + H+ [extracellular space] ⇌ glycine betaine [cytosol] + H+ [cytosol]. Glycine betaine transport via proton symport, reversible, encoded by UY9_RS00450.
- Glycerol 3-phosphate [extracellular space] + H+ [extracellular space] → Glycerol 3-phosphate [cytosol] + H+ [cytosol]. glycerol-3-phosphate transport in via proton symport irreversible, encoded by WP_003327909.1 or UY9_RS14150.
- ATP [cytosol] + Gly-Cys [extracellular space] + H2O [cytosol] → ADP [cytosol] + Gly-Cys [cytosol] + H+ [cytosol] + phosphate [cytosol]. Gly-Cys ABC transporter, encoded by (UY9_RS11660 or UY9_RS12485 or UY9_RS12435) or (UY9_RS11690 or UY9_RS12470 or UY9_RS12445) or (UY9_RS12440 or UY9_RS11685) or (UY9_RS12455 or UY9_RS12480).
- Glycerol [cytosol] ⇌ Glycerol [extracellular space]. Glycerol Transport via Channel, encoded by UY9_RS13510.
- ATP [cytosol] + Glycyl-L-glutamine [extracellular space] + H2O [cytosol] → ADP [cytosol] + Glycyl-L-glutamine [cytosol] + H+ [cytosol] + phosphate [cytosol]. Glycyl-L-glutamine transport via ABC system, encoded by (UY9_RS12435 or UY9_RS12485 or UY9_RS11660) or (UY9_RS11690 or UY9_RS12470 or UY9_RS12445) or (UY9_RS11685 or UY9_RS12440) or (UY9_RS12455 or UY9_RS12480).
- ATP [cytosol] + Glycyl-L-glutamate [extracellular space] + H2O [cytosol] → ADP [cytosol] + Glycyl-L-glutamate [cytosol] + H+ [cytosol] + phosphate [cytosol]. Glycyl-L-glutamate transport via ABC system, encoded by (UY9_RS12435 or UY9_RS11660 or UY9_RS12485) or (UY9_RS12445 or UY9_RS11690 or UY9_RS12470) or (UY9_RS11685 or UY9_RS12440) or (UY9_RS12455 or UY9_RS12480).
- Glycylleucine [extracellular space] + H+ [extracellular space] → Glycylleucine [cytosol] + H+ [cytosol]. Transport of Glycylleucine by the Apical Pept1 Amino Acid Transporters, encoded by (UY9_RS11660 or UY9_RS12485 or UY9_RS12435) or (UY9_RS12445 or UY9_RS12470 or UY9_RS11690) or (UY9_RS11685 or UY9_RS12440) or (UY9_RS12480 or UY9_RS12455).
- ATP [cytosol] + Glycyl-L-methionine [extracellular space] + H2O [cytosol] → ADP [cytosol] + Glycyl-L-methionine [cytosol] + H+ [cytosol] + phosphate [cytosol]. Glycyl-L-methionine transport via ABC system, encoded by (UY9_RS12435 or UY9_RS11660 or UY9_RS12485) or (UY9_RS12445 or UY9_RS11690 or UY9_RS12470) or (UY9_RS11685 or UY9_RS12440) or (UY9_RS12455 or UY9_RS12480).
- ATP [cytosol] + Glycylphenylalanine [extracellular space] + H2O [cytosol] → ADP [cytosol] + Glycylphenylalanine [cytosol] + H+ [cytosol] + phosphate [cytosol]. Glycyl-L-phenylalanine transport via ABC system, encoded by (UY9_RS11660 or UY9_RS12485 or UY9_RS12435) or (UY9_RS12445 or UY9_RS11690 or UY9_RS12470) or (UY9_RS11685 or UY9_RS12440) or (UY9_RS12455 or UY9_RS12480).
- ATP [cytosol] + Glycylproline [extracellular space] + H2O [cytosol] → ADP [cytosol] + Glycylproline [cytosol] + H+ [cytosol] + phosphate [cytosol]. Glycyl-L-proline transport via ABC system, encoded by (UY9_RS12435 or UY9_RS11660 or UY9_RS12485) or (UY9_RS11690 or UY9_RS12470 or UY9_RS12445) or (UY9_RS12440 or UY9_RS11685) or (UY9_RS12455 or UY9_RS12480).
- ATP [cytosol] + Glycyl-L-tyrosine [extracellular space] + H2O [cytosol] → ADP [cytosol] + Glycyl-L-tyrosine [cytosol] + H+ [cytosol] + phosphate [cytosol]. Glycyl-L-tyrosine transport via ABC system, encoded by (UY9_RS11660 or UY9_RS12485 or UY9_RS12435) or (UY9_RS12445 or UY9_RS12470 or UY9_RS11690) or (UY9_RS11685 or UY9_RS12440) or (UY9_RS12480 or UY9_RS12455).